Roseibacterium-elongatum (paromita98/RECONSTRUCTION-OF-GENOME-SCALE-METABOLIC-MODEL): purine deoxyribonucleosides salvage
Organism: Roseicyclus elongatus
15 reactions and 3 genes.

reaction | equation | compartment | EC | gene rule | PMID
rxn00107_c0: ATP:2'-deoxy-5-hydroxymethylcytidine-5'-diphosphate phosphotransferase | ATP + 2'-Deoxy-5-hydroxymethylcytidine-5'-diphosphate <-> ADP + 2'-Deoxy-5-hydroxymethylcytidine-5'-triphosphate | cytosol | 2.7.4.6 | NZ_CP004372_1_3064454_3064035 | -
rxn00117_c0: ATP:UDP phosphotransferase | ATP + UDP <-> ADP + UTP | cytosol | 2.7.4.6 | NZ_CP004372_1_3064454_3064035 | -
rxn00237_c0: ATP:GDP phosphotransferase | ATP + GDP <-> ADP + GTP | cytosol | 2.7.4.6 | NZ_CP004372_1_3064454_3064035 | -
rxn00238_c0: ATP:nucleoside-diphosphate phosphotransferase | ATP + NDP <-> ADP + NTP | cytosol | 2.7.4.6 | NZ_CP004372_1_3064454_3064035 | -
rxn00409_c0: ATP:CDP phosphotransferase | ATP + CDP <-> ADP + CTP | cytosol | 2.7.4.6 | NZ_CP004372_1_3064454_3064035 | -
rxn00515_c0: ATP:IDP phosphotransferase | ATP + IDP <-> ADP + ITP | cytosol | 2.7.4.6 | NZ_CP004372_1_3064454_3064035 | -
rxn01127_c0: ATP:dAMP phosphotransferase | H+ + ATP + dAMP <-> ADP + dADP | cytosol | 2.7.4.3 | NZ_CP004372_1_551872_552510 | -
rxn00839_c0: ATP:dADP phosphotransferase | ATP + dADP <-> ADP + dATP | cytosol | 2.7.4.6 | NZ_CP004372_1_3064454_3064035 | -
rxn01509_c0: ATP:(d)GMP phosphotransferase | H+ + ATP + dGMP <-> ADP + dGDP | cytosol | 2.7.4.8 | NZ_CP004372_1_2612578_2613183 | -
rxn01353_c0: ATP:dGDP phosphotransferase | ATP + dGDP <-> ADP + dGTP | cytosol | 2.7.4.6 | NZ_CP004372_1_3064454_3064035 | -
rxn01513_c0: ATP:dTMP phosphotransferase | H+ + ATP + dTMP <-> ADP + dTDP | cytosol | 2.7.4.12, 2.7.4.13, 2.7.4.9 | - | -
rxn01512_c0: ATP:dTDP phosphotransferase | ATP + dTDP <-> ADP + TTP | cytosol | 2.7.4.6 | NZ_CP004372_1_3064454_3064035 | -
rxn01673_c0: ATP:dCDP phosphotransferase | ATP + dCDP <-> ADP + dCTP | cytosol | 2.7.4.6 | NZ_CP004372_1_3064454_3064035 | -
rxn01678_c0: ATP:dUDP phosphotransferase | ATP + dUDP <-> ADP + dUTP | cytosol | 2.7.4.6 | NZ_CP004372_1_3064454_3064035 | -
rxn02517_c0: ATP:dIDP phosphotransferase | ATP + dIDP <-> ADP + dITP | cytosol | 2.7.4.6 | NZ_CP004372_1_3064454_3064035 | -

Genes: NZ_CP004372_1_3064454_3064035, NZ_CP004372_1_551872_552510, NZ_CP004372_1_2612578_2613183